One subsystem of EMBL GEMs Streptococcus equinus AG46, a genome-scale metabolic model of Streptococcus equinus AG46: 9 reactions and 7 genes.
The model file names no subsystems; reactions are grouped by the subsystem or pathway that their identifiers have in BiGG, VMH, KEGG or MetaCyc, so a group may be only a fragment of its pathway.

1. Acetate kinase, EC 2.7.2.15
   Acetate + ATP <=> Acetyl phosphate + ADP  (cytosol)
   Genes: WP_045798327.1

2. Phosphotransacetylase, EC 2.3.1.8
   Acetyl-CoA + Phosphate <=> Acetyl phosphate + CoA  (cytosol)
   Genes: WP_045797972.1

3. D-lactate dehydrogenase, EC 1.1.1.28
   D-Lactate + NAD+ <=> H+ + NADH + Pyruvate  (cytosol)
   Genes: WP_045798061.1

4. Pyruvate formate lyase, EC 2.3.1.54
   CoA + Pyruvate => Acetyl-CoA + Formate  (cytosol)
   Genes: pflB or (WP_021142967.1 and pflB)

5. Acetaldehyde dehydrogenase (acetylating), EC 1.2.1.10
   Acetaldehyde + CoA + NAD+ <=> Acetyl-CoA + H+ + NADH  (cytosol)
   Genes: adhE

6. Acetaldehyde dehydrogenase
   Acetyl-CoA + 2 H+ + 2 NADH => CoA + Ethanol + 2 NAD+  (cytosol)
   Genes: adhE

7. Alcohol dehydrogenase (ethanol), EC 1.1.1.71
   Ethanol + NAD+ <=> Acetaldehyde + H+ + NADH  (cytosol)
   Genes: adhE or WP_045797737.1

8. Succinyl-CoA:acetate CoA transferase, EC 2.8.3.18
   Acetate + Succinyl-CoA <=> Acetyl-CoA + Succinate  (cytosol)

9. Sodium transport out via ABC system, EC 3.6.3.15, 3.6.3.7
   ATP [cytosol] + H2O [cytosol] + Sodium [cytosol] => ADP [cytosol] + H+ [cytosol] + Phosphate [cytosol] + Sodium [extracellular space]

Genes: adhE, WP_045798327.1, WP_045797737.1, WP_045798061.1, pflB, WP_021142967.1, WP_045797972.1

Subsystem: Pyruvate metabolism